vitamin E biosynthesis (tocotrienols) in an organism or community that the file does not name
Subsystem of Metapenta model (FLAGlab/MetaPeNTACore), a genome-scale metabolic model of an organism or community that the file does not name. It holds 4 reactions.
The model file names no subsystems; reactions are grouped by the subsystem or pathway that their identifiers have in BiGG, VMH, KEGG or MetaCyc, so a group may be only a fragment of its pathway.

1. delta-tocotrienol lyase (decyclizing)
   delta-Tocotrienol <=> 6-Geranylgeranyl-2-methylbenzene-1,4-diol

2. geranylgeranyl-diphosphate:homogentisate geranylgeranyltransferase
   Geranylgeranyl diphosphate; + Homogentisate; <=> Diphosphate; + 6-Geranylgeranyl-2-methylbenzene-1,4-diol + CO2;

3. S-adenosyl-L-methionine:6-geranylgeranyl-2-methylbenzene-1,4-diol C3-methyltransferase
   S-Adenosyl-L-methionine; + 6-Geranylgeranyl-2-methylbenzene-1,4-diol <=> S-Adenosyl-L-homocysteine; + 6-Geranylgeranyl-2,3-dimethylbenzene-1,4-diol

4. gamma-tocotrienol lyase (decyclizing)
   gamma-Tocotrienol <=> 6-Geranylgeranyl-2,3-dimethylbenzene-1,4-diol